A KEGG organism pathway
Organism: Serratia plymuthica S13 (Prokaryotes > Bacteria > Enterobacteria > Serratia)
Derived from the reference map by orthology, which does not show that the pathway is active here.

Genes:
M621_15050: flagellin [K02406]
M621_07755: ferrous iron transporter B [K07345]
M621_07770: fimbrial protein [K07345]
M621_20505: fimbrial protein [K07345]

This pathway is Shigellosis - Serratia plymuthica S13.
KEGG pathway sry05131
Class: Human Diseases > Infectious disease: bacterial

Shigellosis, or bacillary dysentery, is an intestinal infection caused by Shigella, a genus of enterobacteria. Shigella are potential food-borne pathogens that are capable of colonizing the intestinal epithelium by exploiting epithelial-cell functions and circumventing the host innate immune response. During basolateral entry into the host-cell cytoplasm, Shigella deliver a subset of effectors into the host cells through the type III secretion system. The effectors induce membrane ruffling through the stimulation of the Rac1-WAVE-Arp2/3 pathway, enabling bacterial entry into the epithelial cells. During multiplication within the cells, Shigella secrete another subset of effectors. VirG induces actin polymerization at one pole of the bacteria, allowing the bacteria to spread intracellularly and to infect adjacent cells. OspF, OspG and IpaH(9.8) downregulate the production of proinflammatory cytokines such as IL-8, helping bacteria circumvent the innate immune response.
